Transport reactions in Homo sapiens (part 6 of 20)
Subsystem of blankName (saracardoso/Metabolic_Models), a genome-scale metabolic model of Homo sapiens. It holds 4034 reactions and 586 genes.

886. MAR05735
   homoserine [cytosol] + leucine [extracellular] + Na+ [extracellular] => homoserine [extracellular] + leucine [cytosol] + Na+ [cytosol]
   Genes: SLC7A6
   Evidence: PMID 14770309, 14770310

887. MAR05807
   homoserine [extracellular] + Na+ [extracellular] + proline [cytosol] => homoserine [cytosol] + Na+ [cytosol] + proline [extracellular]
   Genes: SLC7A6
   Evidence: PMID 14770309, 14770310

888. MAR05750
   homoserine [cytosol] + Na+ [extracellular] + proline [extracellular] => homoserine [extracellular] + Na+ [cytosol] + proline [cytosol]
   Genes: SLC7A6
   Evidence: PMID 14770309, 14770310

889. MAR05809
   homoserine [extracellular] + Na+ [extracellular] + valine [cytosol] => homoserine [cytosol] + Na+ [cytosol] + valine [extracellular]
   Genes: SLC7A6
   Evidence: PMID 14770309, 14770310

890. MAR05780
   homoserine [cytosol] + Na+ [extracellular] + valine [extracellular] => homoserine [extracellular] + Na+ [cytosol] + valine [cytosol]
   Genes: SLC7A6
   Evidence: PMID 14770309, 14770310

891. MAR05810
   homoserine [extracellular] + Na+ [extracellular] + threonine [cytosol] => homoserine [cytosol] + Na+ [cytosol] + threonine [extracellular]
   Genes: SLC7A6
   Evidence: PMID 14770309, 14770310

892. MAR05795
   homoserine [cytosol] + Na+ [extracellular] + threonine [extracellular] => homoserine [extracellular] + Na+ [cytosol] + threonine [cytosol]
   Genes: SLC7A6
   Evidence: PMID 14770309, 14770310

893. MAR05811
   homoserine [extracellular] + isoleucine [cytosol] + Na+ [extracellular] => homoserine [cytosol] + isoleucine [extracellular] + Na+ [cytosol]
   Genes: SLC7A6
   Evidence: PMID 14770309, 14770310

894. MAR05826
   homoserine [cytosol] + isoleucine [extracellular] + Na+ [extracellular] => homoserine [extracellular] + isoleucine [cytosol] + Na+ [cytosol]
   Genes: SLC7A6
   Evidence: PMID 14770309, 14770310

895. MAR05897
   homoserine [extracellular] + lysine [cytosol] + Na+ [extracellular] => homoserine [cytosol] + lysine [extracellular] + Na+ [cytosol]
   Genes: SLC7A6
   Evidence: PMID 14770309, 14770310

896. MAR05921
   homoserine [cytosol] + lysine [extracellular] => homoserine [extracellular] + lysine [cytosol]
   Genes: SLC7A9 and SLC7A6 and SLC3A1
   Evidence: PMID 14770309, 14770310 Closed in the default model.

897. MAR05899
   homoserine [extracellular] + Na+ [extracellular] + ornithine [cytosol] => homoserine [cytosol] + Na+ [cytosol] + ornithine [extracellular]
   Genes: SLC7A6
   Evidence: PMID 14770309, 14770310

898. MAR05953
   homoserine [cytosol] + ornithine [extracellular] => homoserine [extracellular] + ornithine [cytosol]
   Genes: SLC7A9 and SLC7A6 and SLC3A1
   Evidence: PMID 14770309, 14770310 Closed in the default model.

899. MAR05900
   histidine [cytosol] + homoserine [extracellular] + Na+ [extracellular] => histidine [extracellular] + homoserine [cytosol] + Na+ [cytosol]
   Genes: SLC7A6
   Evidence: PMID 14770309, 14770310

900. MAR05958
   histidine [extracellular] + serine [cytosol] => histidine [cytosol] + serine [extracellular]
   Genes: SLC7A9 and SLC7A6 and SLC3A1
   Evidence: PMID 14770309, 14770310 Closed in the default model.

901. MAR05845
   histidine [cytosol] + Na+ [extracellular] + serine [extracellular] => histidine [extracellular] + Na+ [cytosol] + serine [cytosol]
   Genes: SLC7A6
   Evidence: PMID 14770309, 14770310

902. MAR05959
   histidine [extracellular] + methionine [cytosol] => histidine [cytosol] + methionine [extracellular]
   Genes: SLC7A9 and SLC7A6 and SLC3A1
   Evidence: PMID 14770309, 14770310 Closed in the default model.

903. MAR05850
   histidine [cytosol] + methionine [extracellular] + Na+ [extracellular] => histidine [extracellular] + methionine [cytosol] + Na+ [cytosol]
   Genes: SLC7A6
   Evidence: PMID 14770309, 14770310

904. MAR05960
   histidine [extracellular] + tryptophan [cytosol] => histidine [cytosol] + tryptophan [extracellular]
   Genes: SLC7A9 and SLC7A6 and SLC3A1
   Evidence: PMID 14770309, 14770310 Closed in the default model.

905. MAR05855
   histidine [cytosol] + Na+ [extracellular] + tryptophan [extracellular] => histidine [extracellular] + Na+ [cytosol] + tryptophan [cytosol]
   Genes: SLC7A6
   Evidence: PMID 14770309, 14770310

906. MAR05961
   histidine [extracellular] + phenylalanine [cytosol] => histidine [cytosol] + phenylalanine [extracellular]
   Genes: SLC7A9 and SLC7A6 and SLC3A1
   Evidence: PMID 14770309, 14770310 Closed in the default model.

907. MAR05860
   histidine [cytosol] + Na+ [extracellular] + phenylalanine [extracellular] => histidine [extracellular] + Na+ [cytosol] + phenylalanine [cytosol]
   Genes: SLC7A6
   Evidence: PMID 14770309, 14770310

908. MAR05962
   histidine [extracellular] + tyrosine [cytosol] => histidine [cytosol] + tyrosine [extracellular]
   Genes: SLC7A9 and SLC7A6 and SLC3A1
   Evidence: PMID 14770309, 14770310 Closed in the default model.

909. MAR05865
   histidine [cytosol] + Na+ [extracellular] + tyrosine [extracellular] => histidine [extracellular] + Na+ [cytosol] + tyrosine [cytosol]
   Genes: SLC7A6
   Evidence: PMID 14770309, 14770310

910. MAR05964
   histidine [extracellular] + leucine [cytosol] => histidine [cytosol] + leucine [extracellular]
   Genes: SLC7A9 and SLC7A6 and SLC3A1
   Evidence: PMID 14770309, 14770310 Closed in the default model.

911. MAR05875
   histidine [cytosol] + leucine [extracellular] + Na+ [extracellular] => histidine [extracellular] + leucine [cytosol] + Na+ [cytosol]
   Genes: SLC7A6
   Evidence: PMID 14770309, 14770310

912. MAR05965
   histidine [extracellular] + proline [cytosol] => histidine [cytosol] + proline [extracellular]
   Genes: SLC7A9 and SLC7A6 and SLC3A1
   Evidence: PMID 14770309, 14770310 Closed in the default model.

913. MAR05880
   histidine [cytosol] + Na+ [extracellular] + proline [extracellular] => histidine [extracellular] + Na+ [cytosol] + proline [cytosol]
   Genes: SLC7A6
   Evidence: PMID 14770309, 14770310

914. MAR05967
   histidine [extracellular] + valine [cytosol] => histidine [cytosol] + valine [extracellular]
   Genes: SLC7A9 and SLC7A6 and SLC3A1
   Evidence: PMID 14770309, 14770310 Closed in the default model.

915. MAR05890
   histidine [cytosol] + Na+ [extracellular] + valine [extracellular] => histidine [extracellular] + Na+ [cytosol] + valine [cytosol]
   Genes: SLC7A6
   Evidence: PMID 14770309, 14770310

916. MAR05968
   histidine [extracellular] + threonine [cytosol] => histidine [cytosol] + threonine [extracellular]
   Genes: SLC7A9 and SLC7A6 and SLC3A1
   Evidence: PMID 14770309, 14770310 Closed in the default model.

917. MAR05895
   histidine [cytosol] + Na+ [extracellular] + threonine [extracellular] => histidine [extracellular] + Na+ [cytosol] + threonine [cytosol]
   Genes: SLC7A6
   Evidence: PMID 14770309, 14770310

918. MAR05969
   histidine [extracellular] + homoserine [cytosol] => histidine [cytosol] + homoserine [extracellular]
   Genes: SLC7A9 and SLC7A6 and SLC3A1
   Evidence: PMID 14770309, 14770310 Closed in the default model.

919. MAR05905
   histidine [cytosol] + isoleucine [extracellular] + Na+ [extracellular] => histidine [extracellular] + isoleucine [cytosol] + Na+ [cytosol]
   Genes: SLC7A6
   Evidence: PMID 14770309, 14770310

920. MAR05970
   histidine [extracellular] + isoleucine [cytosol] => histidine [cytosol] + isoleucine [extracellular]
   Genes: SLC7A9 and SLC7A6 and SLC3A1
   Evidence: PMID 14770309, 14770310 Closed in the default model.

921. MAR06303
   H+ [cytosol] + histidine [cytosol] + lysine [mitochondria] => H+ [mitochondria] + histidine [mitochondria] + lysine [cytosol]
   Genes: SLC25A2
   Evidence: PMID 14598172 Closed in the default model.

922. MAR06304
   histidine [mitochondria] + lysine [cytosol] + H+ [inner mitochondria] => H+ [mitochondria] + histidine [cytosol] + lysine [mitochondria]
   Genes: SLC25A2
   Evidence: PMID 14598172 Closed in the default model.

923. MAR06313
   H+ [cytosol] + histidine [cytosol] + ornithine [mitochondria] => H+ [mitochondria] + histidine [mitochondria] + ornithine [cytosol]
   Genes: SLC25A15 or SLC25A2
   Evidence: PMID 14598172 Closed in the default model.

924. MAR06314
   histidine [mitochondria] + ornithine [cytosol] + H+ [inner mitochondria] => H+ [mitochondria] + histidine [cytosol] + ornithine [mitochondria]
   Genes: SLC25A15 or SLC25A2
   Evidence: PMID 14598172 Closed in the default model.

925. MAR06316
   citrulline [mitochondria] + histidine [cytosol] + H+ [inner mitochondria] => citrulline [cytosol] + H+ [mitochondria] + histidine [mitochondria]
   Genes: SLC25A2
   Evidence: PMID 14598172 Closed in the default model.

926. MAR06305
   citrulline [cytosol] + H+ [cytosol] + lysine [mitochondria] => citrulline [mitochondria] + H+ [mitochondria] + lysine [cytosol]
   Genes: SLC25A2
   Evidence: PMID 14598172 Closed in the default model.

927. MAR06306
   citrulline [mitochondria] + lysine [cytosol] + H+ [inner mitochondria] => citrulline [cytosol] + H+ [mitochondria] + lysine [mitochondria]
   Genes: SLC25A2
   Evidence: PMID 14598172 Closed in the default model.

928. MAR06315
   citrulline [cytosol] + histidine [mitochondria] + H+ [inner mitochondria] => citrulline [mitochondria] + H+ [mitochondria] + histidine [cytosol]
   Genes: SLC25A2
   Evidence: PMID 14598172 Closed in the default model.

929. MAR06317
   citrulline [mitochondria] + ornithine [cytosol] + H+ [inner mitochondria] => citrulline [cytosol] + H+ [mitochondria] + ornithine [mitochondria]
   Genes: SLC25A15 or SLC25A2
   Evidence: PMID 14598172 Closed in the default model.

930. MAR06318
   citrulline [cytosol] + H+ [cytosol] + ornithine [mitochondria] => citrulline [mitochondria] + H+ [mitochondria] + ornithine [cytosol]
   Genes: SLC25A15 or SLC25A2
   Evidence: PMID 14598172 Closed in the default model.

931. MAR06327
   citrulline [mitochondria] + H+ [inner mitochondria] => citrulline [cytosol] + H+ [mitochondria]
   Genes: SLC25A15 or SLC25A2
   Evidence: PMID 14598172, 8132483 Closed in the default model.

932. Amino Acid-Polyamine-Organocation (Apc) Tcdb:2.A.3.8.15
   citrulline [cytosol] + ornithine [extracellular] => citrulline [extracellular] + ornithine [cytosol]
   Genes: SLC7A9
   Evidence: PMID 14770309, 14770310 Closed in the default model.

933. MAR05579
   lysine [cytosol] + ornithine [extracellular] <=> lysine [extracellular] + ornithine [cytosol]
   Genes: SLC7A6 or SLC7A5
   Evidence: PMID 14770309, 14770310

934. MAR05071
   lysine [extracellular] => lysine [cytosol]
   Genes: SLC7A2 or SLC38A4 or SLC7A1 or SLC7A3
   Evidence: PMID 17466261, 7718542, 10049700, 10072483, 10391915, 10574970, 11004451, 11311135, 11389679, 11557028, 11564694, 11742812, 11827462, 12117417, 12824232, 14574404, 14770310, 7690540, 9751058, 9759917, 12883891, 16288981, 1904693, 4424190, 6432599, 9868191, 15465786, 16082501 Closed in the default model.

935. MAR05842
   lysine [cytosol] + Na+ [extracellular] + serine [extracellular] => lysine [extracellular] + Na+ [cytosol] + serine [cytosol]
   Genes: SLC7A6 or SLC3A1 or SLC7A7
   Evidence: PMID 14770309, 14770310 Closed in the default model.

936. MAR05910
   lysine [extracellular] + serine [cytosol] => lysine [cytosol] + serine [extracellular]
   Genes: SLC7A9 and SLC7A6 and SLC3A1
   Evidence: PMID 14770309, 14770310 Closed in the default model.

937. MAR05847
   lysine [cytosol] + methionine [extracellular] + Na+ [extracellular] => lysine [extracellular] + methionine [cytosol] + Na+ [cytosol]
   Genes: SLC7A6
   Evidence: PMID 14770309, 14770310

938. MAR05911
   lysine [extracellular] + methionine [cytosol] => lysine [cytosol] + methionine [extracellular]
   Genes: SLC7A9 and SLC7A6 and SLC3A1
   Evidence: PMID 14770309, 14770310 Closed in the default model.

939. MAR05852
   lysine [cytosol] + Na+ [extracellular] + tryptophan [extracellular] => lysine [extracellular] + Na+ [cytosol] + tryptophan [cytosol]
   Genes: SLC7A6
   Evidence: PMID 14770309, 14770310

940. MAR05912
   lysine [extracellular] + tryptophan [cytosol] => lysine [cytosol] + tryptophan [extracellular]
   Genes: SLC7A9 and SLC7A6 and SLC3A1
   Evidence: PMID 14770309, 14770310 Closed in the default model.

941. MAR05857
   lysine [cytosol] + Na+ [extracellular] + phenylalanine [extracellular] => lysine [extracellular] + Na+ [cytosol] + phenylalanine [cytosol]
   Genes: SLC7A6
   Evidence: PMID 14770309, 14770310

942. MAR05913
   lysine [extracellular] + phenylalanine [cytosol] => lysine [cytosol] + phenylalanine [extracellular]
   Genes: SLC7A9 and SLC7A6 and SLC3A1
   Evidence: PMID 14770309, 14770310 Closed in the default model.

943. MAR05862
   lysine [cytosol] + Na+ [extracellular] + tyrosine [extracellular] => lysine [extracellular] + Na+ [cytosol] + tyrosine [cytosol]
   Genes: SLC7A6
   Evidence: PMID 14770309, 14770310

944. MAR05914
   lysine [extracellular] + tyrosine [cytosol] => lysine [cytosol] + tyrosine [extracellular]
   Genes: SLC7A9 and SLC7A6 and SLC3A1
   Evidence: PMID 14770309, 14770310 Closed in the default model.

945. MAR05872
   leucine [extracellular] + lysine [cytosol] + Na+ [extracellular] => leucine [cytosol] + lysine [extracellular] + Na+ [cytosol]
   Genes: SLC7A6
   Evidence: PMID 14770309, 14770310

946. MAR05562
   isoleucine [cytosol] + leucine [extracellular] <=> isoleucine [extracellular] + leucine [cytosol]
   Genes: SLC7A5
   Evidence: PMID 14770309, 14770310

947. MAR05511
   isoleucine [cytosol] + serine [extracellular] <=> isoleucine [extracellular] + serine [cytosol]
   Genes: SLC7A5
   Evidence: PMID 14770309, 14770310

948. MAR05522
   isoleucine [cytosol] + methionine [extracellular] <=> isoleucine [extracellular] + methionine [cytosol]
   Genes: SLC7A5
   Evidence: PMID 14770309, 14770310

949. MAR05532
   isoleucine [cytosol] + tryptophan [extracellular] <=> isoleucine [extracellular] + tryptophan [cytosol]
   Genes: SLC7A5 or ABCA1
   Evidence: PMID 14770309, 14770310

950. MAR05541
   isoleucine [cytosol] + phenylalanine [extracellular] <=> isoleucine [extracellular] + phenylalanine [cytosol]
   Genes: SLC7A5 or ABCA1
   Evidence: PMID 14770309, 14770310

951. MAR05549
   isoleucine [cytosol] + tyrosine [extracellular] <=> isoleucine [extracellular] + tyrosine [cytosol]
   Genes: SLC7A5
   Evidence: PMID 14770309, 14770310

952. MAR05567
   isoleucine [cytosol] + proline [extracellular] <=> isoleucine [extracellular] + proline [cytosol]
   Genes: SLC7A5
   Evidence: PMID 14770309, 14770310

953. MAR05574
   isoleucine [cytosol] + valine [extracellular] <=> isoleucine [extracellular] + valine [cytosol]
   Genes: SLC7A5
   Evidence: PMID 14770309, 14770310

954. MAR05576
   isoleucine [cytosol] + threonine [extracellular] <=> isoleucine [extracellular] + threonine [cytosol]
   Genes: SLC7A5
   Evidence: PMID 14770309, 14770310

955. MAR05815
   isoleucine [extracellular] + Na+ [extracellular] + serine [cytosol] => isoleucine [cytosol] + Na+ [cytosol] + serine [extracellular]
   Genes: SLC7A6
   Evidence: PMID 14770309, 14770310

956. MAR05646
   isoleucine [cytosol] + Na+ [extracellular] + serine [extracellular] => isoleucine [extracellular] + Na+ [cytosol] + serine [cytosol]
   Genes: SLC7A6 or SLC7A5
   Evidence: PMID 14770309, 14770310

957. MAR05816
   isoleucine [extracellular] + methionine [cytosol] + Na+ [extracellular] => isoleucine [cytosol] + methionine [extracellular] + Na+ [cytosol]
   Genes: SLC7A6
   Evidence: PMID 14770309, 14770310

958. MAR05661
   isoleucine [cytosol] + methionine [extracellular] + Na+ [extracellular] => isoleucine [extracellular] + methionine [cytosol] + Na+ [cytosol]
   Genes: SLC7A6 or SLC7A5
   Evidence: PMID 14770309, 14770310

959. MAR05817
   isoleucine [extracellular] + Na+ [extracellular] + tryptophan [cytosol] => isoleucine [cytosol] + Na+ [cytosol] + tryptophan [extracellular]
   Genes: SLC7A6
   Evidence: PMID 14770309, 14770310

960. MAR05676
   isoleucine [cytosol] + Na+ [extracellular] + tryptophan [extracellular] => isoleucine [extracellular] + Na+ [cytosol] + tryptophan [cytosol]
   Genes: SLC7A6 or SLC7A5
   Evidence: PMID 14770309, 14770310

961. MAR05818
   isoleucine [extracellular] + Na+ [extracellular] + phenylalanine [cytosol] => isoleucine [cytosol] + Na+ [cytosol] + phenylalanine [extracellular]
   Genes: SLC7A6
   Evidence: PMID 14770309, 14770310

962. MAR05691
   isoleucine [cytosol] + Na+ [extracellular] + phenylalanine [extracellular] => isoleucine [extracellular] + Na+ [cytosol] + phenylalanine [cytosol]
   Genes: SLC7A6
   Evidence: PMID 14770309, 14770310

963. MAR05819
   isoleucine [extracellular] + Na+ [extracellular] + tyrosine [cytosol] => isoleucine [cytosol] + Na+ [cytosol] + tyrosine [extracellular]
   Genes: SLC7A6
   Evidence: PMID 14770309, 14770310

964. MAR05706
   isoleucine [cytosol] + Na+ [extracellular] + tyrosine [extracellular] => isoleucine [extracellular] + Na+ [cytosol] + tyrosine [cytosol]
   Genes: SLC7A6
   Evidence: PMID 14770309, 14770310

965. MAR05821
   isoleucine [extracellular] + leucine [cytosol] + Na+ [extracellular] => isoleucine [cytosol] + leucine [extracellular] + Na+ [cytosol]
   Genes: SLC7A6
   Evidence: PMID 14770309, 14770310

966. MAR05736
   isoleucine [cytosol] + leucine [extracellular] + Na+ [extracellular] => isoleucine [extracellular] + leucine [cytosol] + Na+ [cytosol]
   Genes: SLC7A6
   Evidence: PMID 14770309, 14770310

967. MAR05822
   isoleucine [extracellular] + Na+ [extracellular] + proline [cytosol] => isoleucine [cytosol] + Na+ [cytosol] + proline [extracellular]
   Genes: SLC7A6
   Evidence: PMID 14770309, 14770310

968. MAR05751
   isoleucine [cytosol] + Na+ [extracellular] + proline [extracellular] => isoleucine [extracellular] + Na+ [cytosol] + proline [cytosol]
   Genes: SLC7A6
   Evidence: PMID 14770309, 14770310

969. MAR05824
   isoleucine [extracellular] + Na+ [extracellular] + valine [cytosol] => isoleucine [cytosol] + Na+ [cytosol] + valine [extracellular]
   Genes: SLC7A6
   Evidence: PMID 14770309, 14770310

970. MAR05781
   isoleucine [cytosol] + Na+ [extracellular] + valine [extracellular] => isoleucine [extracellular] + Na+ [cytosol] + valine [cytosol]
   Genes: SLC7A6
   Evidence: PMID 14770309, 14770310

971. MAR05825
   isoleucine [extracellular] + Na+ [extracellular] + threonine [cytosol] => isoleucine [cytosol] + Na+ [cytosol] + threonine [extracellular]
   Genes: SLC7A6
   Evidence: PMID 14770309, 14770310

972. MAR05796
   isoleucine [cytosol] + Na+ [extracellular] + threonine [extracellular] => isoleucine [extracellular] + Na+ [cytosol] + threonine [cytosol]
   Genes: SLC7A6
   Evidence: PMID 14770309, 14770310

973. MAR05902
   isoleucine [extracellular] + lysine [cytosol] + Na+ [extracellular] => isoleucine [cytosol] + lysine [extracellular] + Na+ [cytosol]
   Genes: SLC7A6
   Evidence: PMID 14770309, 14770310

974. MAR05922
   isoleucine [cytosol] + lysine [extracellular] => isoleucine [extracellular] + lysine [cytosol]
   Genes: SLC7A9 and SLC7A6 and SLC3A1
   Evidence: PMID 14770309, 14770310 Closed in the default model.

975. MAR05904
   isoleucine [extracellular] + Na+ [extracellular] + ornithine [cytosol] => isoleucine [cytosol] + Na+ [cytosol] + ornithine [extracellular]
   Genes: SLC7A6
   Evidence: PMID 14770309, 14770310

976. MAR05954
   isoleucine [cytosol] + ornithine [extracellular] => isoleucine [extracellular] + ornithine [cytosol]
   Genes: SLC7A9 and SLC7A6 and SLC3A1
   Evidence: PMID 14770309, 14770310 Closed in the default model.

977. MAR09594
   chloride [extracellular] + isoleucine [extracellular] + 2 Na+ [extracellular] => chloride [cytosol] + isoleucine [cytosol] + 2 Na+ [cytosol]
   Genes: SLC6A9 or SLC6A14 Closed in the default model.

978. MAR05107
   isoleucine [cytosol] + H+ [inner mitochondria] => H+ [mitochondria] + isoleucine [mitochondria] Closed in the default model.

979. Transport of Isoleucine, Mitochondrial, EC 1.1.1.42
   isoleucine [cytosol] <=> isoleucine [mitochondria]
   Evidence: PMID 11004451

980. Iso-Leucine Transport by B0At3
   chloride [extracellular] + isoleucine [extracellular] + Na+ [extracellular] => chloride [cytosol] + isoleucine [cytosol] + Na+ [cytosol]
   Genes: CLTRN and SLC6A18 Closed in the default model.

981. MAR05844
   Na+ [extracellular] + ornithine [cytosol] + serine [extracellular] => Na+ [cytosol] + ornithine [extracellular] + serine [cytosol]
   Genes: SLC7A6
   Evidence: PMID 14770309, 14770310

982. MAR05094
   ornithine [extracellular] => ornithine [cytosol]
   Genes: SLC7A2 or SLC38A4 or SLC7A1 or SLC7A3
   Evidence: PMID 14770310, 11004451, 15465786, 16082501, 17466261, 7718542, 10049700, 10072483, 10391915, 10574970, 11311135, 11389679, 11557028, 11564694, 11742812, 11827462, 12117417, 12824232, 14574404, 7690540, 9751058, 9759917, 12883891, 16288981, 1904693, 4424190, 6432599, 9868191 Closed in the default model.

983. MAR05849
   methionine [extracellular] + Na+ [extracellular] + ornithine [cytosol] => methionine [cytosol] + Na+ [cytosol] + ornithine [extracellular]
   Genes: SLC7A6
   Evidence: PMID 14770309, 14770310

984. MAR05519
   methionine [cytosol] + valine [extracellular] <=> methionine [extracellular] + valine [cytosol]
   Genes: SLC7A5
   Evidence: PMID 14770309, 14770310

985. MAR05520
   methionine [cytosol] + threonine [extracellular] <=> methionine [extracellular] + threonine [cytosol]
   Genes: SLC7A5
   Evidence: PMID 14770309, 14770310

986. MAR05650
   methionine [extracellular] + Na+ [extracellular] + serine [cytosol] => methionine [cytosol] + Na+ [cytosol] + serine [extracellular]
   Genes: SLC7A6 or SLC7A5
   Evidence: PMID 14770309, 14770310

987. MAR05635
   methionine [cytosol] + Na+ [extracellular] + serine [extracellular] => methionine [extracellular] + Na+ [cytosol] + serine [cytosol]
   Genes: SLC7A6 or SLC7A5
   Evidence: PMID 14770309, 14770310

988. MAR05651
   methionine [extracellular] + Na+ [extracellular] + tryptophan [cytosol] => methionine [cytosol] + Na+ [cytosol] + tryptophan [extracellular]
   Genes: SLC7A6 or SLC7A5
   Evidence: PMID 14770309, 14770310

989. MAR05666
   methionine [cytosol] + Na+ [extracellular] + tryptophan [extracellular] => methionine [extracellular] + Na+ [cytosol] + tryptophan [cytosol]
   Genes: SLC7A6 or SLC7A5
   Evidence: PMID 14770309, 14770310

990. MAR05652
   methionine [extracellular] + Na+ [extracellular] + phenylalanine [cytosol] => methionine [cytosol] + Na+ [cytosol] + phenylalanine [extracellular]
   Genes: SLC7A6 or SLC7A5
   Evidence: PMID 14770309, 14770310

991. MAR05681
   methionine [cytosol] + Na+ [extracellular] + phenylalanine [extracellular] => methionine [extracellular] + Na+ [cytosol] + phenylalanine [cytosol]
   Genes: SLC7A6
   Evidence: PMID 14770309, 14770310

992. MAR05653
   methionine [extracellular] + Na+ [extracellular] + tyrosine [cytosol] => methionine [cytosol] + Na+ [cytosol] + tyrosine [extracellular]
   Genes: SLC7A6 or SLC7A5
   Evidence: PMID 14770309, 14770310

993. MAR05696
   methionine [cytosol] + Na+ [extracellular] + tyrosine [extracellular] => methionine [extracellular] + Na+ [cytosol] + tyrosine [cytosol]
   Genes: SLC7A6
   Evidence: PMID 14770309, 14770310

994. MAR05655
   leucine [cytosol] + methionine [extracellular] + Na+ [extracellular] => leucine [extracellular] + methionine [cytosol] + Na+ [cytosol]
   Genes: SLC7A6 or SLC7A5
   Evidence: PMID 14770309, 14770310

995. MAR05725
   leucine [extracellular] + Na+ [extracellular] + serine [cytosol] => leucine [cytosol] + Na+ [cytosol] + serine [extracellular]
   Genes: SLC7A6
   Evidence: PMID 14770309, 14770310

996. MAR05640
   leucine [cytosol] + Na+ [extracellular] + serine [extracellular] => leucine [extracellular] + Na+ [cytosol] + serine [cytosol]
   Genes: SLC7A6 or SLC7A5
   Evidence: PMID 14770309, 14770310

997. MAR05726
   leucine [extracellular] + methionine [cytosol] + Na+ [extracellular] => leucine [cytosol] + methionine [extracellular] + Na+ [cytosol]
   Genes: SLC7A6
   Evidence: PMID 14770309, 14770310

998. MAR05670
   leucine [cytosol] + Na+ [extracellular] + tryptophan [extracellular] => leucine [extracellular] + Na+ [cytosol] + tryptophan [cytosol]
   Genes: SLC7A6 or SLC7A5
   Evidence: PMID 14770309, 14770310

999. MAR05727
   leucine [extracellular] + Na+ [extracellular] + tryptophan [cytosol] => leucine [cytosol] + Na+ [cytosol] + tryptophan [extracellular]
   Genes: SLC7A6
   Evidence: PMID 14770309, 14770310

1000. MAR05685
   leucine [cytosol] + Na+ [extracellular] + phenylalanine [extracellular] => leucine [extracellular] + Na+ [cytosol] + phenylalanine [cytosol]
   Genes: SLC7A6
   Evidence: PMID 14770309, 14770310

1001. MAR05728
   leucine [extracellular] + Na+ [extracellular] + phenylalanine [cytosol] => leucine [cytosol] + Na+ [cytosol] + phenylalanine [extracellular]
   Genes: SLC7A6
   Evidence: PMID 14770309, 14770310

1002. MAR05700
   leucine [cytosol] + Na+ [extracellular] + tyrosine [extracellular] => leucine [extracellular] + Na+ [cytosol] + tyrosine [cytosol]
   Genes: SLC7A6
   Evidence: PMID 14770309, 14770310

1003. MAR05729
   leucine [extracellular] + Na+ [extracellular] + tyrosine [cytosol] => leucine [cytosol] + Na+ [cytosol] + tyrosine [extracellular]
   Genes: SLC7A6
   Evidence: PMID 14770309, 14770310

1004. MAR05746
   leucine [cytosol] + Na+ [extracellular] + proline [extracellular] => leucine [extracellular] + Na+ [cytosol] + proline [cytosol]
   Genes: SLC7A6
   Evidence: PMID 14770309, 14770310

1005. MAR05731
   leucine [extracellular] + Na+ [extracellular] + proline [cytosol] => leucine [cytosol] + Na+ [cytosol] + proline [extracellular]
   Genes: SLC7A6
   Evidence: PMID 14770309, 14770310

1006. MAR05776
   leucine [cytosol] + Na+ [extracellular] + valine [extracellular] => leucine [extracellular] + Na+ [cytosol] + valine [cytosol]
   Genes: SLC7A6
   Evidence: PMID 14770309, 14770310

1007. MAR05733
   leucine [extracellular] + Na+ [extracellular] + valine [cytosol] => leucine [cytosol] + Na+ [cytosol] + valine [extracellular]
   Genes: SLC7A6
   Evidence: PMID 14770309, 14770310

1008. MAR05791
   leucine [cytosol] + Na+ [extracellular] + threonine [extracellular] => leucine [extracellular] + Na+ [cytosol] + threonine [cytosol]
   Genes: SLC7A6
   Evidence: PMID 14770309, 14770310

1009. MAR05734
   leucine [extracellular] + Na+ [extracellular] + threonine [cytosol] => leucine [cytosol] + Na+ [cytosol] + threonine [extracellular]
   Genes: SLC7A6
   Evidence: PMID 14770309, 14770310

1010. MAR05916
   leucine [cytosol] + lysine [extracellular] => leucine [extracellular] + lysine [cytosol]
   Genes: SLC7A9 and SLC7A6 and SLC3A1
   Evidence: PMID 14770309, 14770310 Closed in the default model.

1011. MAR05874
   leucine [extracellular] + Na+ [extracellular] + ornithine [cytosol] => leucine [cytosol] + Na+ [cytosol] + ornithine [extracellular]
   Genes: SLC7A6
   Evidence: PMID 14770309, 14770310

1012. MAR05948
   leucine [cytosol] + ornithine [extracellular] => leucine [extracellular] + ornithine [cytosol]
   Genes: SLC7A9 and SLC7A6 and SLC3A1
   Evidence: PMID 14770309, 14770310 Closed in the default model.

1013. MAR09595
   chloride [extracellular] + leucine [extracellular] + 2 Na+ [extracellular] => chloride [cytosol] + leucine [cytosol] + 2 Na+ [cytosol]
   Genes: SLC6A9 or SLC6A14 Closed in the default model.

1014. MAR05109
   leucine [cytosol] + H+ [inner mitochondria] => H+ [mitochondria] + leucine [mitochondria] Closed in the default model.

1015. Transport of L-Leucine, Mitochondrial, EC 1.1.1.28
   leucine [cytosol] <=> leucine [mitochondria]
   Evidence: PMID 11004451

1016. Transport of 3, 4-Dihydroxy-L-Phenylalanine by Lat1 in Association with 4F2Hc, Across the Apical Surface of the Membranes
   L-dopa [extracellular] + leucine [cytosol] => L-dopa [cytosol] + leucine [extracellular]
   Genes: SLC7A5 and SLC3A2
   Evidence: PMID 19035290, 12634921, 11901210

1017. MAR08081
   L-dopa [cytosol] <=> L-dopa [extracellular]
   Genes: SLC16A10

1018. Transport of L-Kynurenine, EC 5.1.3.1
   leucine [cytosol] + kynurenine [extracellular] <=> kynurenine [cytosol] + leucine [extracellular]
   Genes: SLC43A1

1019. Leucine Transport by B0At3
   chloride [extracellular] + leucine [extracellular] + Na+ [extracellular] => chloride [cytosol] + leucine [cytosol] + Na+ [cytosol]
   Genes: CLTRN and SLC6A18 Closed in the default model.

1020. Transport of L-Cystine in Exchange of L-Leucine by B0, +At Transporter
   cystine [extracellular] + leucine [cytosol] => cystine [cytosol] + leucine [extracellular]
   Genes: SLC7A9 and SLC3A1
   Evidence: PMID 10958334, 19184091, 18195088, 11546643 Closed in the default model.

1021. Transport of 3-O-Methyldopa
   leucine [cytosol] + 3-O-methyldopa [extracellular] <=> 3-O-methyldopa [cytosol] + leucine [extracellular]
   Evidence: PMID 2095572

1022. Transport of 3-Methoxy-Tyrosine into Mitochondrial
   3-O-methyldopa [cytosol] => 3-O-methyldopa [mitochondria] Closed in the default model.

1023. Hydrolysis of Leucylleucine
   H2O + Leucylleucine <=> 2 leucine  (cytosol)
   Genes: LAP3
   Evidence: PMID 1908238, 1931152

1024. Transport of Methyl-Histidine by System L Transport (Lat1), EC 3.1.1.4
   leucine [cytosol] + 3-Methylhistidine [extracellular] => leucine [extracellular] + 3-Methylhistidine [cytosol]
   Evidence: PMID 2506342 Closed in the default model.

1025. Transport of Methyl-Histidine by System N Transport, EC 3.1.1.4
   Na+ [cytosol] + 3-Methylhistidine [cytosol] <=> Na+ [extracellular] + 3-Methylhistidine [extracellular]
   Evidence: PMID 2506342

1026. Transport of Methyl-Histidine by System L Transport (Lat2), EC 3.1.1.4
   phenylalanine [cytosol] + 3-Methylhistidine [extracellular] => phenylalanine [extracellular] + 3-Methylhistidine [cytosol]
   Evidence: PMID 2506342 Closed in the default model.

1027. MAR05319
   Na+ [extracellular] + phenylalanine [extracellular] => Na+ [cytosol] + phenylalanine [cytosol]
   Genes: SLC7A2 or SLC38A1 or SLC38A2 or SLC38A4 or SLC7A1 or SLC7A3 or SLC6A19 or SLC6A14 Closed in the default model.

1028. MAR05082
   phenylalanine [cytosol] => phenylalanine [extracellular]
   Genes: (SLC7A8 and SLC3A2) or SLC7A2 or SLC7A5 or SLC16A10 or SLC36A1 or SLC7A1 or SLC43A1 or SLC7A7 or SLC7A3 or SLC43A2
   Evidence: PMID 12930836, 16288981, 911815, 10049700, 10574970, 11389679, 11557028, 11564694, 12824232, 14574404 Closed in the default model.

1029. MAR05502
   phenylalanine [cytosol] + serine [extracellular] <=> phenylalanine [extracellular] + serine [cytosol]
   Genes: SLC7A5
   Evidence: PMID 14770309, 14770310

1030. MAR05523
   phenylalanine [cytosol] + tryptophan [extracellular] <=> phenylalanine [extracellular] + tryptophan [cytosol]
   Genes: SLC7A5
   Evidence: PMID 14770309, 14770310

1031. MAR05533
   phenylalanine [cytosol] + tyrosine [extracellular] <=> phenylalanine [extracellular] + tyrosine [cytosol]
   Genes: SLC7A5 or ABCA1
   Evidence: PMID 14770309, 14770310

1032. MAR05536
   phenylalanine [cytosol] + proline [extracellular] <=> phenylalanine [extracellular] + proline [cytosol]
   Genes: SLC7A5 or ABCA1
   Evidence: PMID 14770309, 14770310

1033. MAR05538
   phenylalanine [cytosol] + valine [extracellular] <=> phenylalanine [extracellular] + valine [cytosol]
   Genes: SLC7A5 or ABCA1
   Evidence: PMID 14770309, 14770310

1034. MAR05539
   phenylalanine [cytosol] + threonine [extracellular] <=> phenylalanine [extracellular] + threonine [cytosol]
   Genes: SLC7A5 or ABCA1
   Evidence: PMID 14770309, 14770310

1035. MAR05680
   Na+ [extracellular] + phenylalanine [extracellular] + serine [cytosol] => Na+ [cytosol] + phenylalanine [cytosol] + serine [extracellular]
   Genes: SLC7A6
   Evidence: PMID 14770309, 14770310

1036. MAR05637
   Na+ [extracellular] + phenylalanine [cytosol] + serine [extracellular] => Na+ [cytosol] + phenylalanine [extracellular] + serine [cytosol]
   Genes: SLC7A6 or SLC7A5
   Evidence: PMID 14770309, 14770310

1037. MAR05682
   Na+ [extracellular] + phenylalanine [extracellular] + tryptophan [cytosol] => Na+ [cytosol] + phenylalanine [cytosol] + tryptophan [extracellular]
   Genes: SLC7A6
   Evidence: PMID 14770309, 14770310

1038. MAR05667
   Na+ [extracellular] + phenylalanine [cytosol] + tryptophan [extracellular] => Na+ [cytosol] + phenylalanine [extracellular] + tryptophan [cytosol]
   Genes: SLC7A6 or SLC7A5
   Evidence: PMID 14770309, 14770310

1039. MAR05683
   Na+ [extracellular] + phenylalanine [extracellular] + tyrosine [cytosol] => Na+ [cytosol] + phenylalanine [cytosol] + tyrosine [extracellular]
   Genes: SLC7A6
   Evidence: PMID 14770309, 14770310

1040. MAR05698
   Na+ [extracellular] + phenylalanine [cytosol] + tyrosine [extracellular] => Na+ [cytosol] + phenylalanine [extracellular] + tyrosine [cytosol]
   Genes: SLC7A6
   Evidence: PMID 14770309, 14770310

1041. MAR05686
   Na+ [extracellular] + phenylalanine [extracellular] + proline [cytosol] => Na+ [cytosol] + phenylalanine [cytosol] + proline [extracellular]
   Genes: SLC7A6
   Evidence: PMID 14770309, 14770310

1042. MAR05743
   Na+ [extracellular] + phenylalanine [cytosol] + proline [extracellular] => Na+ [cytosol] + phenylalanine [extracellular] + proline [cytosol]
   Genes: SLC7A6
   Evidence: PMID 14770309, 14770310

1043. MAR05688
   Na+ [extracellular] + phenylalanine [extracellular] + valine [cytosol] => Na+ [cytosol] + phenylalanine [cytosol] + valine [extracellular]
   Genes: SLC7A6
   Evidence: PMID 14770309, 14770310

1044. MAR05773
   Na+ [extracellular] + phenylalanine [cytosol] + valine [extracellular] => Na+ [cytosol] + phenylalanine [extracellular] + valine [cytosol]
   Genes: SLC7A6
   Evidence: PMID 14770309, 14770310

1045. MAR05689
   Na+ [extracellular] + phenylalanine [extracellular] + threonine [cytosol] => Na+ [cytosol] + phenylalanine [cytosol] + threonine [extracellular]
   Genes: SLC7A6
   Evidence: PMID 14770309, 14770310

1046. MAR05788
   Na+ [extracellular] + phenylalanine [cytosol] + threonine [extracellular] => Na+ [cytosol] + phenylalanine [extracellular] + threonine [cytosol]
   Genes: SLC7A6
   Evidence: PMID 14770309, 14770310

1047. MAR05859
   Na+ [extracellular] + ornithine [cytosol] + phenylalanine [extracellular] => Na+ [cytosol] + ornithine [extracellular] + phenylalanine [cytosol]
   Genes: SLC7A6
   Evidence: PMID 14770309, 14770310

1048. MAR05942
   ornithine [extracellular] + serine [cytosol] => ornithine [cytosol] + serine [extracellular]
   Genes: SLC7A9 and SLC7A6 and SLC3A1
   Evidence: PMID 14770309, 14770310 Closed in the default model.

1049. MAR05854
   Na+ [extracellular] + ornithine [cytosol] + tryptophan [extracellular] => Na+ [cytosol] + ornithine [extracellular] + tryptophan [cytosol]
   Genes: SLC7A6
   Evidence: PMID 14770309, 14770310

1050. MAR05943
   methionine [cytosol] + ornithine [extracellular] => methionine [extracellular] + ornithine [cytosol]
   Genes: SLC7A9 and SLC7A6 and SLC3A1
   Evidence: PMID 14770309, 14770310 Closed in the default model.

1051. MAR05656
   methionine [extracellular] + Na+ [extracellular] + proline [cytosol] => methionine [cytosol] + Na+ [cytosol] + proline [extracellular]
   Genes: SLC7A6 or SLC7A5
   Evidence: PMID 14770309, 14770310

1052. MAR05741
   methionine [cytosol] + Na+ [extracellular] + proline [extracellular] => methionine [extracellular] + Na+ [cytosol] + proline [cytosol]
   Genes: SLC7A6
   Evidence: PMID 14770309, 14770310

1053. MAR05658
   methionine [extracellular] + Na+ [extracellular] + valine [cytosol] => methionine [cytosol] + Na+ [cytosol] + valine [extracellular]
   Genes: SLC7A6 or SLC7A5
   Evidence: PMID 14770309, 14770310

1054. MAR05771
   methionine [cytosol] + Na+ [extracellular] + valine [extracellular] => methionine [extracellular] + Na+ [cytosol] + valine [cytosol]
   Genes: SLC7A6
   Evidence: PMID 14770309, 14770310

1055. MAR05659
   methionine [extracellular] + Na+ [extracellular] + threonine [cytosol] => methionine [cytosol] + Na+ [cytosol] + threonine [extracellular]
   Genes: SLC7A6 or SLC7A5
   Evidence: PMID 14770309, 14770310

1056. MAR05786
   methionine [cytosol] + Na+ [extracellular] + threonine [extracellular] => methionine [extracellular] + Na+ [cytosol] + threonine [cytosol]
   Genes: SLC7A6
   Evidence: PMID 14770309, 14770310

1057. MAR09597
   chloride [extracellular] + methionine [extracellular] + 2 Na+ [extracellular] => chloride [cytosol] + methionine [cytosol] + 2 Na+ [cytosol]
   Genes: SLC6A9 or SLC6A14 Closed in the default model.

1058. MAR05112
   methionine [cytosol] => methionine [mitochondria]
   Evidence: PMID 911815, 12930836, 16288981 Closed in the default model.

1059. Methionine Transport by B0At3
   chloride [extracellular] + methionine [extracellular] + Na+ [extracellular] => chloride [cytosol] + methionine [cytosol] + Na+ [cytosol]
   Genes: CLTRN and SLC6A18 Closed in the default model.

1060. MAR05509
   serine [cytosol] + threonine [extracellular] <=> serine [extracellular] + threonine [cytosol]
   Genes: SLC7A5
   Evidence: PMID 14770309, 14770310

1061. MAR05079
   serine [extracellular] => serine [cytosol]
   Genes: (SLC7A8 and SLC3A2) or SLC7A2 or SLC7A5 or SLC36A1 or SLC7A10 or SLC7A1 or SLC43A1 or SLC7A7 or SLC7A3 or SLC43A2
   Evidence: PMID 12930836, 16288981, 911815, 10049700, 10574970, 11389679, 11557028, 11564694, 12824232, 14574404 Closed in the default model.

1062. MAR05501
   serine [cytosol] + tryptophan [extracellular] <=> serine [extracellular] + tryptophan [cytosol]
   Genes: SLC7A5
   Evidence: PMID 14770309, 14770310

1063. MAR05503
   serine [cytosol] + tyrosine [extracellular] <=> serine [extracellular] + tyrosine [cytosol]
   Genes: SLC7A5
   Evidence: PMID 14770309, 14770310

1064. MAR05508
   serine [cytosol] + valine [extracellular] <=> serine [extracellular] + valine [cytosol]
   Genes: SLC7A5
   Evidence: PMID 14770309, 14770310

1065. MAR05636
   Na+ [extracellular] + serine [extracellular] + tryptophan [cytosol] => Na+ [cytosol] + serine [cytosol] + tryptophan [extracellular]
   Genes: SLC7A6 or SLC7A5
   Evidence: PMID 14770309, 14770310